AGORA2 Salmonella enterica subsp enterica serovar Enteritidis str SE10: Thiamine metabolism
Organism: Salmonella enterica subsp enterica serovar Enteritidis str SE10
14 reactions and 21 genes.

reaction | equation | compartment | EC | gene rule | PMID
4-amino-5-hydroxymethyl-2-methylpyrimidine synthetase | 5-amino-1-(5-phospho-D-ribosyl)imidazole + H2O → 4-Amino-5-hydroxymethyl-2-methylpyrimidine + glycolaldehyde + 0.5 O2 + phosphate | cytosol | - | SEE10_RS39400 | -
hydroxymethylpyrimidine kinase (ATP) | 4-Amino-5-hydroxymethyl-2-methylpyrimidine + ATP → 4-Amino-2-methyl-5-phosphomethylpyrimidine + ADP + H+ | cytosol | 2.7.1.49 | SEE10_RS36605 | -
phosphomethylpyrimidine kinase | 4-Amino-2-methyl-5-phosphomethylpyrimidine + ATP → 2-Methyl-4-amino-5-hydroxymethylpyrimidine diphosphate + ADP | cytosol | 2.7.4.7 | 696865.3.2546_18.peg | -
thiamine-phosphate diphosphorylase | 2-Methyl-4-amino-5-hydroxymethylpyrimidine diphosphate + 4-Methyl-5-(2-phosphoethyl)-thiazole + H+ → Diphosphate + Thiamin monophosphate | cytosol | 2.5.1.3 | SEE10_RS39405 | -
thiamine-phosphate kinase | ATP + Thiamin monophosphate → ADP + Thiamine diphosphate | cytosol | 2.7.4.16 | WP_000742083.1 or SEE10_RS38095 | -
Thiamine-phosphate diphosphorylase | 2-Methyl-4-amino-5-hydroxymethylpyrimidine diphosphate + 4-Methyl-5-[2-(phosphonooxy)ethyl]-1,3-thiazole-2-carboxylate + 2 H+ ⇌ CO2 + Diphosphate + Thiamin monophosphate | cytosol | - | 696865.3.3146_5.peg | -
4-amino-2-methyl-5-phosphomethylpyrimidine synthetase | 5-amino-1-(5-phospho-D-ribosyl)imidazole + H2O + NAD+ → 4-Amino-2-methyl-5-phosphomethylpyrimidine + 2 Formate + 3 H+ + NADH | cytosol | - | - | -
4-amino-2-methyl-5-phosphomethylpyrimidine synthetase | 5-amino-1-(5-phospho-D-ribosyl)imidazole + S-Adenosyl-L-methionine → 4-Amino-2-methyl-5-phosphomethylpyrimidine + carbon monoxide + 5-Deoxyadenosine + Formate + 2 H+ + L-methionine | cytosol | - | 696865.3.3145_16.peg | -
tRNA uracil 4-sulfurtransferase | Adenylyl-[ThiS protein] + S-sulfanylcysteine-[IscS protein] + NADPH ⇌ AMP + HS-[IscS protein] + NADP+ + Thiocarboxy-[ThiS protein] | cytosol | - | 696865.3.2875_21.peg | -
Thiazole synthase | 1-deoxy-D-xylulose 5-phosphate + Iminoglycine + Thiocarboxy-[ThiS protein] ⇌ 2-[(2R,5Z)-2-Carboxy-4-methylthiazol-5(2H)-ylidene]ethyl phosphate + 2 H2O + H+ + [ThiS protein] | cytosol | - | 696865.3.3149.peg | -
thiazole phosphate synthesis | ATP + L-cysteine + 1-deoxy-D-xylulose 5-phosphate + L-tyrosine → 4-Hydroxy-benzyl alcohol + 4-Methyl-5-(2-phosphoethyl)-thiazole + L-alanine + AMP + CO2 + H2O + H+ + Diphosphate | cytosol | - | SEE10_RS39420 and (WP_001166833.1 or SEE10_RS39415) and SEE10_RS39410 and unknown genes and WP_000143859.1 | -
thiamine kinase | ATP + Thiamin → ADP + H+ + Thiamin monophosphate | cytosol | 2.7.1.89 | SEE10_RS36965 or WP_001257327.1 | -
thiaminase | H2O + Thiamin → 4-Amino-5-hydroxymethyl-2-methylpyrimidine + 4-Methyl-5-(2-hydroxyethyl)-thiazole + H+ | cytosol | 3.5.99.2 | SEE10_RS37830 or WP_001237059.1 | -
hydroxyethylthiazole kinase | 4-Methyl-5-(2-hydroxyethyl)-thiazole + ATP → 4-Methyl-5-(2-phosphoethyl)-thiazole + ADP + H+ | cytosol | 2.7.1.50 | WP_001182156.1 or SEE10_RS36610 | -

Genes: SEE10_RS39400, 696865.3.3145_16.peg, 696865.3.3149.peg, WP_001182156.1, SEE10_RS36610, SEE10_RS36605, 696865.3.2546_18.peg, 696865.3.2875_21.peg, SEE10_RS39420, WP_001166833.1, SEE10_RS39415, SEE10_RS39410, WP_000143859.1, SEE10_RS36965, WP_001257327.1, SEE10_RS37830, WP_001237059.1, WP_000742083.1, SEE10_RS38095, SEE10_RS39405, 696865.3.3146_5.peg